One subsystem of EMBL GEMs Brevibacillus brevis NBRC 100599 NBRC 100599 47, a genome-scale metabolic model of Brevibacillus brevis NBRC 100599 NBRC 100599 47: 10 reactions and 16 genes.
The model file names no subsystems; reactions are grouped by the subsystem or pathway that their identifiers have in BiGG, VMH, KEGG or MetaCyc, so a group may be only a fragment of its pathway.

1. Glycerol-3-phosphate dehydrogenase (ubiquinone-8)
   Glycerol 3-phosphate + Ubiquinone-8 -> Dihydroxyacetone phosphate + Ubiquinol-8  (cytosol)
   Genes: WP_015893266.1

2. Glycerol-3-phosphate dehydrogenase (menaquinone-8)
   Glycerol 3-phosphate + Menaquinone 8 -> Dihydroxyacetone phosphate + Menaquinol 8  (cytosol)
   Genes: WP_015893266.1

3. L-Lactate dehydrogenase (ubiquinone), EC 1.1.2.3
   L-Lactate + Ubiquinone-8 -> Pyruvate + Ubiquinol-8  (cytosol)
   Genes: WP_012684828.1 or (WP_015891347.1 and WP_015891348.1 and WP_015891349.1)

4. Pyruvate oxidase
   H2O + Pyruvate + Ubiquinone-8 -> Acetate + CO2 + Ubiquinol-8  (cytosol)
   Genes: WP_012685960.1

5. L-Lactate dehydrogenase (menaquinone), EC 1.1.2.3
   L-Lactate + Menaquinone 8 -> Menaquinol 8 + Pyruvate  (cytosol)
   Genes: WP_015891347.1 and WP_015891348.1 and WP_015891349.1

6. NADPH Quinone Reductase (Ubiquinone-8)
   H+ + NADPH + Ubiquinone-8 -> NADP+ + Ubiquinol-8  (cytosol)
   Genes: WP_012685256.1

7. Nitrite Reductase (NADH), EC 1.7.1.4
   5 H+ + 3 NADH + Nitrite -> 2 H2O + 3 NAD+ + Ammonium  (cytosol)
   Genes: WP_012685971.1

8. Thioredoxin reductase (NADPH), EC 1.8.1.9
   H+ + NADPH + Oxidized thioredoxin -> NADP+ + Reduced thioredoxin  (cytosol)
   Genes: WP_012685076.1 or WP_012685220.1 or WP_012686118.1 or WP_012686219.1 or WP_012686256.1 or WP_015891502.1 or WP_015892994.1 or WP_015893490.1

9. Dimethyl sulfoxide reductase (Demethylmenaquinol 8)
   2-Demethylmenaquinol 8 [cytosol] + Dimethyl sulfoxide [extracellular space] -> 2-Demethylmenaquinone 8 [cytosol] + Dimethyl sulfide [extracellular space] + H2O [extracellular space]

10. Glycerol-3-phosphate dehydrogenase (demethylmenaquinone-8), EC 1.1.99.5
   2-Demethylmenaquinone 8 + Glycerol 3-phosphate -> 2-Demethylmenaquinol 8 + Dihydroxyacetone phosphate  (cytosol)
   Genes: WP_015893266.1

Subsystem: Oxidative Phosphorylation